# Cardiolipin Biosynthesis CL(14:0/15:0/16:0/23:0) (SMP0273767)

Organism: Mus musculus
Category: Metabolite Pathway / Metabolic

## Description
Cardiolipin (CL) is an important component of the inner mitochondrial membrane where it constitutes about 20% of the total lipid composition. It is essential for the optimal function of numerous enzymes that are involved in mitochondrial energy metabolism (Wikipedia). Cardiolipin biosynthesis occurs mainly in the mitochondria, but there also exists an alternative synthesis route for CDP-diacylglycerol that takes place in the endoplasmic reticulum. This second route may supplement this pathway. All membrane-localized enzymes are coloured dark green in the image. First, dihydroxyacetone phosphate (or glycerone phosphate) from glycolysis is used by the cytosolic enzyme glycerol-3-phosphate dehydrogenase [NAD(+)] to synthesize sn-glycerol 3-phosphate. Second, the mitochondrial outer membrane enzyme glycerol-3-phosphate acyltransferase esterifies an acyl-group to the sn-1 position of sn-glycerol 3-phosphate to form 1-acyl-sn-glycerol 3-phosphate (lysophosphatidic acid or LPA). Third, the enzyme 1-acyl-sn-glycerol-3-phosphate acyltransferase converts LPA into phosphatidic acid (PA or 1,2-diacyl-sn-glycerol 3-phosphate) by esterifying an acyl-group to the sn-2 position of the glycerol backbone. PA is then transferred to the inner mitochondrial membrane to continue cardiolipin synthesis. Fourth, magnesium-dependent phosphatidate cytidylyltransferase catalyzes the conversion of PA into CDP-diacylglycerol. Fifth, CDP-diacylglycerol--glycerol-3-phosphate 3-phosphatidyltransferase synthesizes phosphatidylglycerophosphate (PGP). Sixth, phosphatidylglycerophosphatase and protein-tyrosine phosphatase dephosphorylates PGP to form phosphatidylglycerol (PG). Last, cardiolipin synthase catalyzes the synthesis of cardiolipin by transferring a phosphatidyl group from a second CDP-diacylglycerol to PG. It requires a divalent metal cation cofactor.

## Proteins
Glycerol-3-phosphate dehydrogenase [NAD(+)], cytoplasmic (Gpd1, P13707); Glycerol-3-phosphate dehydrogenase [NAD(+)], cytoplasmic (Gpd1, Q5DTS5); 1-Acyl-sn-glycerol-3-phosphate acyltransferase epsilon (Agpat5, Q9D1E8); 1-acyl-sn-glycerol-3-phosphate acyltransferase epsilon (Agpat5, Q8CGN6); Phosphatidate cytidylyltransferase 2 (Cds2, Q99L43); Phosphatidate cytidylyltransferase 2 (Cds2, Q6NSU1); CDP-diacylglycerol--glycerol-3-phosphate 3-phosphatidyltransferase, mitochondrial (Pgs1, Q8BHF7); CDP-diacylglycerol--glycerol-3-phosphate 3-phosphatidyltransferase, mitochondrial (Pgs1, Q8R4R7); Phosphatidylglycerophosphatase and protein-tyrosine phosphatase 1 (Ptpmt1, Q66GT5); Phosphatidylglycerophosphatase and protein-tyrosine phosphatase 1 (Ptpmt1, Q9D622); Glycerol-3-phosphate acyltransferase; Cardiolipin synthase

## Genes in the diagram
Gpam, Crls1

## Metabolites
CDP-DG(14:0/15:0); Coenzyme A; Cytidine monophosphate; Cytidine triphosphate; Dihydroxyacetone phosphate; Glycerol 3-phosphate; Hydrogen Ion; LysoPA(14:0/0:0); NAD; NADH; PA(14:0/15:0); Pentadecanoyl-CoA; PG(16:0/16:0); PGP(14:0/15:0); Phosphate; Pyrophosphate; Tetradecanoyl-CoA ; Water

## Reactions among these elements
1. Dihydroxyacetone phosphate + NADH => Glycerol 3-phosphate + NAD; catalyst: Glycerol-3-phosphate dehydrogenase [NAD(+)], cytoplasmic (Gpd1)
2. CDP-DG(14:0/15:0) + Glycerol 3-phosphate => PGP(14:0/15:0) + Cytidine monophosphate; catalyst: CDP-diacylglycerol--glycerol-3-phosphate 3-phosphatidyltransferase, mitochondrial
3. Tetradecanoyl-CoA  + Glycerol 3-phosphate => Coenzyme A + LysoPA(14:0/0:0); catalyst: Glycerol-3-phosphate acyltransferase (Gpam), glycerol-3-phosphate acyltransferase
4. LysoPA(14:0/0:0) + Pentadecanoyl-CoA => Coenzyme A + PA(14:0/15:0); catalyst: 1-Acyl-sn-glycerol-3-phosphate acyltransferase epsilon

## References
PMID 3027100, PMID 3755721, PMID 3015943, PMID 1721057, PMID 16682971, PMID 16141072